One subsystem of SRR9222050.asm1 (Gibbons-Lab/2021_microbiome_course_data), a genome-scale metabolic model of an organism or community that the file does not name: 95 reactions and 13 genes.
The model file names no subsystems; reactions are grouped by the subsystem or pathway that their identifiers have in BiGG, VMH, KEGG or MetaCyc, so a group may be only a fragment of its pathway.

1. 2-acyl-glycerophospho-ethanolamine acyltransferase (n-C12:0)
   2-Acyl-sn-glycero-3-phosphoethanolamine (n-C12:0) + ATP + Dodecanoate (n-C12:0) → AMP + Phosphatidylethanolamine (didodecanoyl, n-C12:0) + Diphosphate  (cytosol)
   Genes: k141_32_18
   MetaNetX MNXR94757

2. 2-acyl-glycerophospho-ethanolamine acyltransferase (n-C16:0), EC 2.3.1.40
   2-Acyl-sn-glycero-3-phosphoethanolamine (n-C16:0) + ATP + Hexadecanoate (n-C16:0) → AMP + Phosphatidylethanolamine (dihexadecanoyl, n-C16:0) + Diphosphate  (cytosol)
   Genes: k141_32_18
   MetaNetX MNXR94760

3. 2-acyl-glycerophospho-ethanolamine acyltransferase (n-C18:0), EC 2.3.1.40
   2-Acyl-sn-glycero-3-phosphoethanolamine (n-C18:0) + ATP + Octadecanoate (n-C18:0) → AMP + Phosphatidylethanolamine (dioctadecanoyl, n-C18:0) + Diphosphate  (cytosol)
   Genes: k141_32_18
   MetaNetX MNXR94762

4. 2-acyl-glycerophospho-ethanolamine acyltransferase (n-C18:1)
   2-Acyl-sn-glycero-3-phosphoethanolamine (n-C18:1) + ATP + Octadecenoate (n-C18:1) → AMP + Phosphatidylethanolamine (dioctadec-11-enoyl, n-C18:1) + Diphosphate  (cytosol)
   Genes: k141_32_18
   MetaNetX MNXR94763

5. 2-acyl-glycerophospho-glycerol acyltransferase (n-C12:0)
   2-Acyl-sn-glycero-3-phosphoglycerol (n-C12:0) + ATP + Dodecanoate (n-C12:0) → AMP + Phosphatidylglycerol (didodecanoyl, n-C12:0) + Diphosphate  (cytosol)
   Genes: k141_32_18
   MetaNetX MNXR94771

6. 2-acyl-glycerophospho-glycerol acyltransferase (n-C14:0)
   2-Acyl-sn-glycero-3-phosphoglycerol (n-C14:0) + ATP + Tetradecanoate (n-C14:0) → AMP + Phosphatidylglycerol (ditetradecanoyl, n-C14:0) + Diphosphate  (cytosol)
   Genes: k141_32_18
   MetaNetX MNXR94772

7. 2-acyl-glycerophospho-glycerol acyltransferase (n-C18:0)
   2-Acyl-sn-glycero-3-phosphoglycerol (n-C18:0) + ATP + Octadecanoate (n-C18:0) → AMP + Phosphatidylglycerol (dioctadecanoyl, n-C18:0) + Diphosphate  (cytosol)
   Genes: k141_32_18
   MetaNetX MNXR94776

8. 2-acyl-glycerophospho-glycerol acyltransferase (n-C18:1)
   2-Acyl-sn-glycero-3-phosphoglycerol (n-C18:1) + ATP + Octadecenoate (n-C18:1) → AMP + Phosphatidylglycerol (dioctadec-11-enoyl, n-C18:1) + Diphosphate  (cytosol)
   Genes: k141_32_18
   MetaNetX MNXR94777

9. Acyl-(acyl carrier protein):phosphate acyltransferase (C12:0)
   Dodecanoyl-ACP (n-C12:0ACP) + H+ + Phosphate → Acyl carrier protein + Dodecanoly-phosphate (n-C12:0)  (cytosol)
   Genes: k141_38_10 or k141_38_11 or (k141_38_10 and k141_38_11)
   MetaNetX MNXR95395

10. Acyl-phosphate:glycerol-3-phosphate acyltransferase (C12:0)
   Dodecanoly-phosphate (n-C12:0) + Glycerol 3-phosphate → 1-dodecanoyl-sn-glycerol 3-phosphate + H+ + Phosphate  (cytosol)
   Genes: k141_34_302
   MetaNetX MNXR95869

11. 1-tetradecanoyl-sn-glycerol 3-phosphate O-acyltransferase (n-C12:0), EC 2.3.1.51
   1-dodecanoyl-sn-glycerol 3-phosphate + Dodecanoyl-ACP (n-C12:0ACP) → Acyl carrier protein + 1,2-didodecanoyl-sn-glycerol 3-phosphate  (cytosol)
   MetaNetX MNXR95558

12. CDP-diacylglycerol synthetase (n-C12:0), EC 2.7.7.41
   CTP + H+ + 1,2-didodecanoyl-sn-glycerol 3-phosphate → CDP-1,2-didodecanoylglycerol + Diphosphate  (cytosol)
   Genes: k141_30_70
   MetaNetX MNXR97154

13. Phosphatidylglycerol synthase (n-C12:0), EC 2.7.8.5
   CDP-1,2-didodecanoylglycerol + Glycerol 3-phosphate → CMP + H+ + Phosphatidylglycerophosphate (didodecanoyl, n-C12:0)  (cytosol)
   Genes: k141_32_47
   MetaNetX MNXR102589

14. Phosphatidate phosphatase (n-C12:0)
   H2O + 1,2-didodecanoyl-sn-glycerol 3-phosphate → 1,2-Diacyl-sn-glycerol (didodecanoyl, n-C12:0) + Phosphate  (cytosol)
   MetaNetX MNXR102347

15. Diacylglycerol kinase (n-C12:0)
   1,2-Diacyl-sn-glycerol (didodecanoyl, n-C12:0) + ATP → ADP + H+ + 1,2-didodecanoyl-sn-glycerol 3-phosphate  (cytosol)
   Genes: k141_14_226 or k141_41_42
   MetaNetX MNXR97091

16. Acyl-(acyl carrier protein):phosphate acyltransferase (C14:1)
   H+ + Phosphate + Cis-tetradec-7-enoyl-[acyl-carrier protein] (n-C14:1) → Acyl carrier protein + Tetradecanoyl-phosphate (n-C14:1)  (cytosol)
   Genes: k141_38_10 or k141_38_11 or (k141_38_10 and k141_38_11)
   MetaNetX MNXR95397

17. Acyl-phosphate:glycerol-3-phosphate acyltransferase (C14:1)
   Glycerol 3-phosphate + Tetradecanoyl-phosphate (n-C14:1) → 1-tetradec-7-enoyl-sn-glycerol 3-phosphate + H+ + Phosphate  (cytosol)
   Genes: k141_34_302
   MetaNetX MNXR95871

18. 1-tetradec-7-enoyl-sn-glycerol 3-phosphate O-acyltransferase (n-C14:1), EC 2.3.1.51
   1-tetradec-7-enoyl-sn-glycerol 3-phosphate + Cis-tetradec-7-enoyl-[acyl-carrier protein] (n-C14:1) → Acyl carrier protein + 1,2-ditetradec-7-enoyl-sn-glycerol 3-phosphate  (cytosol)
   MetaNetX MNXR95560

19. CDP-diacylglycerol synthetase (n-C14:1), EC 2.7.7.41
   CTP + H+ + 1,2-ditetradec-7-enoyl-sn-glycerol 3-phosphate → CDP-1,2-ditetradec-7-enoylglycerol + Diphosphate  (cytosol)
   Genes: k141_30_70
   MetaNetX MNXR97156

20. Phosphatidylglycerol synthase (n-C14:1)
   CDP-1,2-ditetradec-7-enoylglycerol + Glycerol 3-phosphate → CMP + H+ + Phosphatidylglycerophosphate (ditetradec-7-enoyl, n-C14:1)  (cytosol)
   Genes: k141_32_47
   MetaNetX MNXR102591

21. Phosphatidate phosphatase (n-C14:1)
   H2O + 1,2-ditetradec-7-enoyl-sn-glycerol 3-phosphate → 1,2-Diacyl-sn-glycerol (ditetradec-7-enoyl, n-C14:1) + Phosphate  (cytosol)
   MetaNetX MNXR102349

22. Diacylglycerol kinase (n-C14:1)
   1,2-Diacyl-sn-glycerol (ditetradec-7-enoyl, n-C14:1) + ATP → ADP + H+ + 1,2-ditetradec-7-enoyl-sn-glycerol 3-phosphate  (cytosol)
   Genes: k141_14_226 or k141_41_42
   MetaNetX MNXR97093

23. Acyl-(acyl carrier protein):phosphate acyltransferase (C16:1)
   H+ + Cis-hexadec-9-enoyl-[acyl-carrier protein] (n-C16:1) + Phosphate → Acyl carrier protein + Hexadecanoyl-phosphate (n-C16:1)  (cytosol)
   Genes: k141_38_10 or k141_38_11 or (k141_38_10 and k141_38_11)
   MetaNetX MNXR95399

24. Acyl-phosphate:glycerol-3-phosphate acyltransferase (C16:1)
   Glycerol 3-phosphate + Hexadecanoyl-phosphate (n-C16:1) → 1-hexadec-9-enoyl-sn-glycerol 3-phosphate + H+ + Phosphate  (cytosol)
   Genes: k141_34_302
   MetaNetX MNXR95873

25. 1-hexadec-7-enoyl-sn-glycerol 3-phosphate O-acyltransferase (n-C16:1), EC 2.3.1.51
   1-hexadec-9-enoyl-sn-glycerol 3-phosphate + Cis-hexadec-9-enoyl-[acyl-carrier protein] (n-C16:1) → Acyl carrier protein + 1,2-dihexadec-9-enoyl-sn-glycerol 3-phosphate  (cytosol)
   MetaNetX MNXR95564

26. CDP-diacylglycerol synthetase (n-C16:1), EC 2.7.7.41
   CTP + H+ + 1,2-dihexadec-9-enoyl-sn-glycerol 3-phosphate → CDP-1,2-dihexadec-9-enoylglycerol + Diphosphate  (cytosol)
   Genes: k141_30_70
   MetaNetX MNXR97159

27. Phosphatidylglycerol synthase (n-C16:1), EC 2.7.8.5
   CDP-1,2-dihexadec-9-enoylglycerol + Glycerol 3-phosphate → CMP + H+ + Phosphatidylglycerophosphate (dihexadec-9-enoyl, n-C16:1)  (cytosol)
   Genes: k141_32_47
   MetaNetX MNXR102594

28. Phosphatidate phosphatase (n-C16:1)
   H2O + 1,2-dihexadec-9-enoyl-sn-glycerol 3-phosphate → 1,2-Diacyl-sn-glycerol (dihexadec-9-enoyl, n-C16:1) + Phosphate  (cytosol)
   MetaNetX MNXR102353

29. Diacylglycerol kinase (n-C16:1)
   1,2-Diacyl-sn-glycerol (dihexadec-9-enoyl, n-C16:1) + ATP → ADP + H+ + 1,2-dihexadec-9-enoyl-sn-glycerol 3-phosphate  (cytosol)
   Genes: k141_14_226 or k141_41_42
   MetaNetX MNXR97097

30. Diacylglycerol kinase (n-C14:0)
   1,2-Diacyl-sn-glycerol (ditetradecanoyl, n-C14:0) + ATP → ADP + H+ + 1,2-ditetradecanoyl-sn-glycerol 3-phosphate  (cytosol)
   Genes: k141_14_226 or k141_41_42
   MetaNetX MNXR97092

31. CDP-diacylglycerol synthetase (n-C14:0), EC 2.7.7.41
   CTP + H+ + 1,2-ditetradecanoyl-sn-glycerol 3-phosphate → CDP-1,2-ditetradecanoylglycerol + Diphosphate  (cytosol)
   Genes: k141_30_70
   MetaNetX MNXR97155

32. Phosphatidylglycerol synthase (n-C14:0)
   CDP-1,2-ditetradecanoylglycerol + Glycerol 3-phosphate → CMP + H+ + Phosphatidylglycerophosphate (ditetradecanoyl, n-C14:0)  (cytosol)
   Genes: k141_32_47
   MetaNetX MNXR102590

33. Diacylglycerol kinase (n-C16:0), EC 2.7.1.107
   1,2-Diacyl-sn-glycerol (dihexadecanoyl, n-C16:0) + ATP → ADP + H+ + 1,2-dihexadecanoyl-sn-glycerol 3-phosphate  (cytosol)
   Genes: k141_14_226 or k141_41_42
   MetaNetX MNXR97094

34. CDP-diacylglycerol synthetase (n-C16:0), EC 2.7.7.41
   CTP + H+ + 1,2-dihexadecanoyl-sn-glycerol 3-phosphate → CDP-1,2-dihexadecanoylglycerol + Diphosphate  (cytosol)
   Genes: k141_30_70
   MetaNetX MNXR97157

35. Phosphatidylglycerol synthase (n-C16:0), EC 2.7.8.5
   CDP-1,2-dihexadecanoylglycerol + Glycerol 3-phosphate → CMP + H+ + Phosphatidylglycerophosphate (dihexadecanoyl, n-C16:0)  (cytosol)
   Genes: k141_32_47
   MetaNetX MNXR102592

36. Phosphatidylglycerol phosphate phosphatase (n-C16:0), EC 3.1.3.27
   H2O + Phosphatidylglycerophosphate (dihexadecanoyl, n-C16:0) → Phosphatidylglycerol (dihexadecanoyl, n-C16:0) + Phosphate  (cytosol)
   Genes: k141_29_112 or k141_42_23
   MetaNetX MNXR102563

37. Cardiolipin synthase (n-C16:0)
   2 Phosphatidylglycerol (dihexadecanoyl, n-C16:0) ⇌ Cardiolipin (tetrahexadecanoyl, n-C16:0) + Glycerol  (cytosol)
   Genes: k141_22_1
   MetaNetX MNXR96784

38. Diacylglycerol kinase (n-C18:0)
   1,2-Diacyl-sn-glycerol (dioctadecanoyl, n-C18:0) + ATP → ADP + H+ + 1,2-dioctadecanoyl-sn-glycerol 3-phosphate  (cytosol)
   Genes: k141_14_226 or k141_41_42
   MetaNetX MNXR97098

39. CDP-diacylglycerol synthetase (n-C18:0), EC 2.7.7.41
   CTP + H+ + 1,2-dioctadecanoyl-sn-glycerol 3-phosphate → CDP-1,2-dioctadecanoylglycerol + Diphosphate  (cytosol)
   Genes: k141_30_70
   MetaNetX MNXR97160

40. Phosphatidylglycerol synthase (n-C18:0), EC 2.7.8.5
   CDP-1,2-dioctadecanoylglycerol + Glycerol 3-phosphate → CMP + H+ + Phosphatidylglycerophosphate (dioctadecanoyl, n-C18:0)  (cytosol)
   Genes: k141_32_47
   MetaNetX MNXR102595

41. Diacylglycerol kinase (n-C18:1)
   1,2-Diacyl-sn-glycerol (dioctadec-11-enoyl, n-C18:1) + ATP → ADP + H+ + 1,2-dioctadec-11-enoyl-sn-glycerol 3-phosphate  (cytosol)
   Genes: k141_14_226 or k141_41_42
   MetaNetX MNXR97100

42. CDP-diacylglycerol synthetase (n-C18:1), EC 2.7.7.41
   CTP + H+ + 1,2-dioctadec-11-enoyl-sn-glycerol 3-phosphate → CDP-1,2-dioctadec-11-enoylglycerol + Diphosphate  (cytosol)
   Genes: k141_30_70
   MetaNetX MNXR97161

43. Phosphatidylglycerol synthase (n-C18:1), EC 2.7.8.5
   CDP-1,2-dioctadec-11-enoylglycerol + Glycerol 3-phosphate → CMP + H+ + Phosphatidylglycerophosphate (dioctadec-11-enoyl, n-C18:1)  (cytosol)
   Genes: k141_32_47
   MetaNetX MNXR102596

44. Glycerol 3 phosphate dehydrogenase  NAD, EC 1.1.1.8, 1.1.1.94
   Dihydroxyacetone phosphate + H+ + Nicotinamide adenine dinucleotide - reduced ⇌ Glycerol 3-phosphate + Nicotinamide adenine dinucleotide  (cytosol)
   Genes: k141_21_42
   Rhea 11092, 11093; KEGG R00842; MetaNetX MNXR99876

45. Glycerol-3-phosphate acyltransferase (C12:0), EC 2.3.1.15
   Dodecanoyl-ACP (n-C12:0ACP) + Glycerol 3-phosphate → 1-dodecanoyl-sn-glycerol 3-phosphate + Acyl carrier protein  (cytosol)
   Genes: k141_38_10 or k141_38_11
   MetaNetX MNXR99854

46. Glycerol-3-phosphate acyltransferase (C14:1), EC 2.3.1.15
   Glycerol 3-phosphate + Cis-tetradec-7-enoyl-[acyl-carrier protein] (n-C14:1) → 1-tetradec-7-enoyl-sn-glycerol 3-phosphate + Acyl carrier protein  (cytosol)
   Genes: k141_38_11
   MetaNetX MNXR99856

47. Glycerol-3-phosphate acyltransferase (C16:1), EC 2.3.1.15
   Glycerol 3-phosphate + Cis-hexadec-9-enoyl-[acyl-carrier protein] (n-C16:1) → 1-hexadec-9-enoyl-sn-glycerol 3-phosphate + Acyl carrier protein  (cytosol)
   Genes: k141_34_302 or k141_38_10 or k141_38_11
   MetaNetX MNXR99859

48. Glycerophosphodiester phosphodiesterase (Glycerophosphoethanolamine), EC 3.1.4.2, 3.1.4.46
   Sn-Glycero-3-phosphoethanolamine + H2O → Ethanolamine + Glycerol 3-phosphate + H+  (cytosol)
   Rhea 29319, 29320; KEGG R01470; MetaNetX MNXR100411

49. Glycerophosphodiester phosphodiesterase (Glycerophosphoglycerol), EC 3.1.4.46
   Glycerophosphoglycerol + H2O → Glycerol 3-phosphate + Glycerol + H+  (cytosol)
   MetaNetX MNXR100413

50. Lysophospholipase L2 (2-acylglycerophosphotidate, n-C14:1), EC 3.1.1.5
   2-tetradec-7-enoyl-sn-glycerol 3-phosphate + H2O → Glycerol 3-phosphate + 2 H+ + Tetradecenoate (n-C14:1)  (cytosol)
   MetaNetX MNXR101164

51. 2-acyl-glycerophospho-ethanolamine acyltransferase (n-C14:1)
   2-Acyl-sn-glycero-3-phosphoethanolamine (n-C14:1) + ATP + Tetradecenoate (n-C14:1) → AMP + Phosphatidylethanolamine (ditetradec-7-enoyl, n-C14:1) + Diphosphate  (cytosol)
   Genes: k141_32_18
   MetaNetX MNXR94759

52. 2-acyl-glycerophospho-glycerol acyltransferase (n-C14:1)
   2-Acyl-sn-glycero-3-phosphoglycerol (n-C14:1) + ATP + Tetradecenoate (n-C14:1) → AMP + Phosphatidylglycerol (ditetradec-7-enoyl, n-C14:1) + Diphosphate  (cytosol)
   Genes: k141_32_18
   MetaNetX MNXR94773

53. Lysophospholipase L2 (2-acylglycerophosphotidate, n-C16:1)
   2-hexadec-9-enoyl-sn-glycerol 3-phosphate + H2O → Glycerol 3-phosphate + 2 H+ + Hexadecenoate (n-C16:1)  (cytosol)
   MetaNetX MNXR101166

54. 2-acyl-glycerophospho-ethanolamine acyltransferase (n-C16:1)
   2-Acyl-sn-glycero-3-phosphoethanolamine (n-C16:1) + ATP + Hexadecenoate (n-C16:1) → AMP + Phosphatidylethanolamine (dihexadec-9enoyl, n-C16:1) + Diphosphate  (cytosol)
   Genes: k141_32_18
   MetaNetX MNXR94761

55. 2-acyl-glycerophospho-glycerol acyltransferase (n-C16:1)
   2-Acyl-sn-glycero-3-phosphoglycerol (n-C16:1) + ATP + Hexadecenoate (n-C16:1) → AMP + Phosphatidylglycerol (dihexadec-9-enoyl, n-C16:1) + Diphosphate  (cytosol)
   Genes: k141_32_18
   MetaNetX MNXR94775

56. Phosphatidylglycerol phosphate phosphatase (periplasm, n-C14:0), EC 3.1.3.27
   H2O + Phosphatidylglycerophosphate (didodecanoyl, n-C12:0) → Phosphatidylglycerol (didodecanoyl, n-C12:0) + Phosphate  (periplasm)
   MetaNetX MNXR102560

57. Phospholipase A1 (phosphatidylglycerol, n-C12:0) (periplasm)
   H2O + Phosphatidylglycerol (didodecanoyl, n-C12:0) → 2-Acyl-sn-glycero-3-phosphoglycerol (n-C12:0) + Dodecanoate (n-C12:0) + H+  (periplasm)
   MetaNetX MNXR102981

58. Phospholipase A2 (phosphatidylglycerol, n-C12:0) (periplasm)
   H2O + Phosphatidylglycerol (didodecanoyl, n-C12:0) → 1-Acyl-sn-glycero-3-phosphoglycerol (n-C12:0) + Dodecanoate (n-C12:0) + H+  (periplasm)
   MetaNetX MNXR103003

59. Lysophospholipase L1 (2-acylglycerophosphoglycerol, n-C12:0) (periplasm)
   1-Acyl-sn-glycero-3-phosphoglycerol (n-C12:0) + H2O → Dodecanoate (n-C12:0) + Glycerophosphoglycerol + H+  (periplasm)
   MetaNetX MNXR101155

60. Phosphatidylglycerol phosphate phosphatase (periplasm, n-C14:0)
   H2O + Phosphatidylglycerophosphate (ditetradecanoyl, n-C14:0) → Phosphatidylglycerol (ditetradecanoyl, n-C14:0) + Phosphate  (periplasm)
   MetaNetX MNXR102561

61. Cardiolipin synthase (periplasmic, n-C14:0)
   2 Phosphatidylglycerol (ditetradecanoyl, n-C14:0) ⇌ Cardiolipin (tetratetradecanoyl, n-C14:0) + Glycerol  (periplasm)
   Genes: k141_22_1 or k141_34_176
   MetaNetX MNXR96782

62. Cardiolipin hydrolase (periplasm, n-C14:0)
   Cardiolipin (tetratetradecanoyl, n-C14:0) + H2O → H+ + 1,2-ditetradecanoyl-sn-glycerol 3-phosphate + Phosphatidylglycerol (ditetradecanoyl, n-C14:0)  (periplasm)
   MetaNetX MNXR96775

63. Phosphatidate phosphatase (periplasmic, n-C14:0)
   H2O + 1,2-ditetradecanoyl-sn-glycerol 3-phosphate → 1,2-Diacyl-sn-glycerol (ditetradecanoyl, n-C14:0) + Phosphate  (periplasm)
   MetaNetX MNXR102348

64. Phospholipase A1 (phosphatidylglycerol, n-C14:0) (periplasm)
   H2O + Phosphatidylglycerol (ditetradecanoyl, n-C14:0) → 2-Acyl-sn-glycero-3-phosphoglycerol (n-C14:0) + H+ + Tetradecanoate (n-C14:0)  (periplasm)
   MetaNetX MNXR102982

65. Cardiolipin synthase (periplasmic, n-C14:1)
   2 Phosphatidylglycerol (ditetradec-7-enoyl, n-C14:1) ⇌ Cardiolipin (tetratetradec-7-enoyl, n-C14:1) + Glycerol  (periplasm)
   Genes: k141_22_1 or k141_34_176
   MetaNetX MNXR96783

66. Cardiolipin hydrolase (periplasm, n-C14:1)
   Cardiolipin (tetratetradec-7-enoyl, n-C14:1) + H2O → H+ + 1,2-ditetradec-7-enoyl-sn-glycerol 3-phosphate + Phosphatidylglycerol (ditetradec-7-enoyl, n-C14:1)  (periplasm)
   MetaNetX MNXR96776

67. Phospholipase A1 (phosphatidate, n-C14:1) (periplasm), EC 3.1.1.32
   H2O + 1,2-ditetradec-7-enoyl-sn-glycerol 3-phosphate → 2-tetradec-7-enoyl-sn-glycerol 3-phosphate + Tetradecenoate (n-C14:1)  (periplasm)
   MetaNetX MNXR102969

68. Phospholipase A1 (phosphatidylglycerol, n-C14:1) (periplasm)
   H2O + Phosphatidylglycerol (ditetradec-7-enoyl, n-C14:1) → 2-Acyl-sn-glycero-3-phosphoglycerol (n-C14:1) + H+ + Tetradecenoate (n-C14:1)  (periplasm)
   MetaNetX MNXR102983

69. Cardiolipin synthase (periplasmic, n-C16:0)
   2 Phosphatidylglycerol (dihexadecanoyl, n-C16:0) ⇌ Cardiolipin (tetrahexadecanoyl, n-C16:0) + Glycerol  (periplasm)
   Genes: k141_22_1 or k141_34_176
   MetaNetX MNXR96784

70. Cardiolipin hydrolase (periplasm, n-C16:0)
   Cardiolipin (tetrahexadecanoyl, n-C16:0) + H2O → H+ + 1,2-dihexadecanoyl-sn-glycerol 3-phosphate + Phosphatidylglycerol (dihexadecanoyl, n-C16:0)  (periplasm)
   MetaNetX MNXR96777

71. Phosphatidate phosphatase (periplasmic, n-C16:0), EC 3.1.3.4
   H2O + 1,2-dihexadecanoyl-sn-glycerol 3-phosphate → 1,2-Diacyl-sn-glycerol (dihexadecanoyl, n-C16:0) + Phosphate  (periplasm)
   MetaNetX MNXR102350

72. Cardiolipin synthase (periplasmic, n-C16:1)
   2 Phosphatidylglycerol (dihexadec-9-enoyl, n-C16:1) ⇌ Cardiolipin (tetrahexadec-9-enoyl, n-C16:1) + Glycerol  (periplasm)
   Genes: k141_22_1 or k141_34_176
   MetaNetX MNXR96786

73. Cardiolipin hydrolase (periplasm, n-C16:1)
   Cardiolipin (tetrahexadec-9-enoyl, n-C16:1) + H2O → H+ + 1,2-dihexadec-9-enoyl-sn-glycerol 3-phosphate + Phosphatidylglycerol (dihexadec-9-enoyl, n-C16:1)  (periplasm)
   MetaNetX MNXR96778

74. Phospholipase A1 (phosphatidate, n-C16:1) (periplasm)
   H2O + 1,2-dihexadec-9-enoyl-sn-glycerol 3-phosphate → 2-hexadec-9-enoyl-sn-glycerol 3-phosphate + Hexadecenoate (n-C16:1)  (periplasm)
   MetaNetX MNXR102971

75. Phospholipase A1 (phosphatidylglycerol, n-C16:1) (periplasm)
   H2O + Phosphatidylglycerol (dihexadec-9-enoyl, n-C16:1) → 2-Acyl-sn-glycero-3-phosphoglycerol (n-C16:1) + H+ + Hexadecenoate (n-C16:1)  (periplasm)
   MetaNetX MNXR102985

76. Cardiolipin synthase (periplasmic, n-C18:0)
   2 Phosphatidylglycerol (dioctadecanoyl, n-C18:0) ⇌ Cardiolipin (tetraoctadecanoyl, n-C18:0) + Glycerol  (periplasm)
   Genes: k141_22_1 or k141_34_176
   MetaNetX MNXR96787

77. Cardiolipin hydrolase (periplasm, n-C18:0)
   Cardiolipin (tetraoctadecanoyl, n-C18:0) + H2O → H+ + 1,2-dioctadecanoyl-sn-glycerol 3-phosphate + Phosphatidylglycerol (dioctadecanoyl, n-C18:0)  (periplasm)
   MetaNetX MNXR96779

78. Phosphatidate phosphatase (periplasmic, n-C18:0)
   H2O + 1,2-dioctadecanoyl-sn-glycerol 3-phosphate → 1,2-Diacyl-sn-glycerol (dioctadecanoyl, n-C18:0) + Phosphate  (periplasm)
   MetaNetX MNXR102354

79. Phospholipase A1 (phosphatidylglycerol, n-C18:0) (periplasm)
   H2O + Phosphatidylglycerol (dioctadecanoyl, n-C18:0) → 2-Acyl-sn-glycero-3-phosphoglycerol (n-C18:0) + H+ + Octadecanoate (n-C18:0)  (periplasm)
   MetaNetX MNXR102986

80. Cardiolipin synthase (periplasmic, n-C18:1)
   2 Phosphatidylglycerol (dioctadec-11-enoyl, n-C18:1) ⇌ Cardiolipin (tetraoctadec-11-enoyl, n-C18:1) + Glycerol  (periplasm)
   Genes: k141_22_1 or k141_34_176
   MetaNetX MNXR96788

81. Cardiolipin hydrolase (periplasm, n-C18:1)
   Cardiolipin (tetraoctadec-11-enoyl, n-C18:1) + H2O → H+ + 1,2-dioctadec-11-enoyl-sn-glycerol 3-phosphate + Phosphatidylglycerol (dioctadec-11-enoyl, n-C18:1)  (periplasm)
   MetaNetX MNXR96780

82. Phosphatidate phosphatase (periplasmic, n-C18:1)
   H2O + 1,2-dioctadec-11-enoyl-sn-glycerol 3-phosphate → 1,2-Diacyl-sn-glycerol (dioctadec-11-enoyl, n-C18:1) + Phosphate  (periplasm)
   MetaNetX MNXR102356

83. Phospholipase A1 (phosphatidylglycerol, n-C18:1) (periplasm)
   H2O + Phosphatidylglycerol (dioctadec-11-enoyl, n-C18:1) → 2-Acyl-sn-glycero-3-phosphoglycerol (n-C18:1) + H+ + Octadecenoate (n-C18:1)  (periplasm)
   MetaNetX MNXR102987

84. Phosphatidylglycerol phosphate phosphatase (periplasm, n-C14:1)
   H2O + Phosphatidylglycerophosphate (ditetradec-7-enoyl, n-C14:1) → Phosphatidylglycerol (ditetradec-7-enoyl, n-C14:1) + Phosphate  (periplasm)
   MetaNetX MNXR102562

85. Phosphatidylglycerol phosphate phosphatase (periplasm, n-C16:0), EC 3.1.3.27
   H2O + Phosphatidylglycerophosphate (dihexadecanoyl, n-C16:0) → Phosphatidylglycerol (dihexadecanoyl, n-C16:0) + Phosphate  (periplasm)
   MetaNetX MNXR102563

86. Phosphatidylglycerol phosphate phosphatase (periplasm, n-C16:1), EC 3.1.3.27
   H2O + Phosphatidylglycerophosphate (dihexadec-9-enoyl, n-C16:1) → Phosphatidylglycerol (dihexadec-9-enoyl, n-C16:1) + Phosphate  (periplasm)
   MetaNetX MNXR102565

87. Phosphatidylglycerol phosphate phosphatase (periplasm, n-C18:0), EC 3.1.3.27
   H2O + Phosphatidylglycerophosphate (dioctadecanoyl, n-C18:0) → Phosphatidylglycerol (dioctadecanoyl, n-C18:0) + Phosphate  (periplasm)
   MetaNetX MNXR102566

88. Phosphatidylglycerol phosphate phosphatase (periplasm, n-C18:1), EC 3.1.3.27
   H2O + Phosphatidylglycerophosphate (dioctadec-11-enoyl, n-C18:1) → Phosphatidylglycerol (dioctadec-11-enoyl, n-C18:1) + Phosphate  (periplasm)
   MetaNetX MNXR102567

89. Phospholipase A1 (phosphatidylethanolamine, n-C12:0) (periplasm)
   H2O + Phosphatidylethanolamine (didodecanoyl, n-C12:0) → 2-Acyl-sn-glycero-3-phosphoethanolamine (n-C12:0) + Dodecanoate (n-C12:0) + H+  (periplasm)
   MetaNetX MNXR102974

90. Phospholipase A1 (phosphatidylethanolamine, n-C14:1) (periplasm)
   H2O + Phosphatidylethanolamine (ditetradec-7-enoyl, n-C14:1) → 2-Acyl-sn-glycero-3-phosphoethanolamine (n-C14:1) + H+ + Tetradecenoate (n-C14:1)  (periplasm)
   MetaNetX MNXR102976

91. Phospholipase A1 (phosphatidylethanolamine, n-C16:0) (periplasm), EC 3.1.1.32
   H2O + Phosphatidylethanolamine (dihexadecanoyl, n-C16:0) → 2-Acyl-sn-glycero-3-phosphoethanolamine (n-C16:0) + H+ + Hexadecanoate (n-C16:0)  (periplasm)
   MetaNetX MNXR102977

92. Phospholipase A1 (phosphatidylethanolamine, n-C16:1) (periplasm)
   H2O + Phosphatidylethanolamine (dihexadec-9enoyl, n-C16:1) → 2-Acyl-sn-glycero-3-phosphoethanolamine (n-C16:1) + H+ + Hexadecenoate (n-C16:1)  (periplasm)
   MetaNetX MNXR102978

93. Phospholipase A1 (phosphatidylethanolamine, n-C18:1) (periplasm)
   H2O + Phosphatidylethanolamine (dioctadec-11-enoyl, n-C18:1) → 2-Acyl-sn-glycero-3-phosphoethanolamine (n-C18:1) + H+ + Octadecenoate (n-C18:1)  (periplasm)
   MetaNetX MNXR102980

94. Phospholipase A2 (phosphatidate, n-C12:0) (periplasm), EC 3.1.1.4
   H2O + 1,2-didodecanoyl-sn-glycerol 3-phosphate → 1-dodecanoyl-sn-glycerol 3-phosphate + Dodecanoate (n-C12:0) + H+  (periplasm)
   MetaNetX MNXR102989

95. Lysophospholipase L1 (2-acylglycerophosphotidate, n-C12:0) (periplasm), EC 3.1.1.5
   1-dodecanoyl-sn-glycerol 3-phosphate + H2O → Dodecanoate (n-C12:0) + Glycerol 3-phosphate + H+  (periplasm)
   MetaNetX MNXR101141

Subsystem: Glycerophospholipid metabolism